M14_S347.asm1 (Gibbons-Lab/2023_cdiff_venturelli): Amino Acid Metabolism
Organism: an organism or community that the file does not name
28 reactions and 4 genes.
The model file names no subsystems; reactions are grouped by the subsystem or pathway that their identifiers have in BiGG, VMH, KEGG or MetaCyc, so a group may be only a fragment of its pathway.

reaction | equation | compartment | EC | gene rule | PMID
ACSERHS: O3-Acetyl-L-serine acetate-lyase (adding hydrogen sulfide) | O-Acetyl-L-serine + Reduced thioredoxin + Thiosulfate → Acetate + L-Cysteine + Sulfite + Oxidized thioredoxin + H+ | cytosol | - | M14_S347_k141_108_167 | -
ASPTA4: Aspartate transaminase | 2-Oxoglutarate + L-Cysteine → L-Glutamate + Mercaptopyruvate | cytosol | - | - | -
AMPEP5: Aminopeptidase | Ala L glu L + H2O ⇌ L-Alanine + L-Glutamate | cytosol | - | M14_S347_k141_309_63 | -
AMPEP12: Aminopeptidase | Ala-Gln + H2O ⇌ L-Alanine + L-Glutamine | cytosol | - | M14_S347_k141_309_63 | -
AMPEP13: Aminopeptidase | Ala L asp L + H2O ⇌ L-Alanine + L-Aspartate | cytosol | - | M14_S347_k141_309_63 | -
AMPEP14: Aminopeptidase | H2O + H+ + Met L ala L C8H16N2O3S ⇌ L-Alanine + L-Methionine | cytosol | - | M14_S347_k141_309_63 | -
AMPEP2: Aminopeptidase | Ala-L-Thr-L + H2O ⇌ L-Alanine + L-Threonine | cytosol | - | M14_S347_k141_309_63 | -
AMPEP4: Aminopeptidase | L-alanylglycine + H2O ⇌ L-Alanine + Glycine | cytosol | - | M14_S347_k141_309_63 | -
AMPEP6: Aminopeptidase | Ala-Leu + H2O ⇌ L-Alanine + L-Leucine | cytosol | - | M14_S347_k141_309_63 | -
AMPEP7: Aminopeptidase | Ala-His + H2O ⇌ L-Alanine + L-Histidine | cytosol | - | M14_S347_k141_309_63 | -
GLYLEUAP: Gly-Leu aminopeptidase | Gly-Leu + H2O ⇌ Glycine + L-Leucine + H+ | cytosol | - | M14_S347_k141_309_63 | -
AMPEP1: Aminopeptidase | Gly asn L + H2O ⇌ L-Asparagine + Glycine | cytosol | - | M14_S347_k141_309_63 | -
AMPEP10: Aminopeptidase | Gly asp L + H2O ⇌ L-Aspartate + Glycine | cytosol | - | M14_S347_k141_309_63 | -
AMPEP3: Aminopeptidase | Gly-Gln + H2O ⇌ L-Glutamine + Glycine | cytosol | - | M14_S347_k141_309_63 | -
AMPEP8: Aminopeptidase | Gly glu L + H2O ⇌ L-Glutamate + Glycine | cytosol | - | M14_S347_k141_309_63 | -
ORNTAC: Ornithine transacetylase | N2-Acetyl-L-ornithine + L-Glutamate ⇌ N-Acetyl-L-glutamate + Ornithine | cytosol | 2.3.1.35 | M14_S347_k141_71_247 | -
AMPEP9: Aminopeptidase | Gly-Met + H2O ⇌ Glycine + L-Methionine | cytosol | - | M14_S347_k141_309_63 | -
GLYCYSAP: Gly-Cys aminopeptidase | Gly-Cys + H2O ⇌ L-Cysteine + Glycine + H+ | cytosol | - | M14_S347_k141_309_63 | -
GLYPHEAP: Gly-Phe aminopeptidase | Gly-Phe + H2O ⇌ Glycine + L-Phenylalanine + H+ | cytosol | - | M14_S347_k141_309_63 | -
GLYTYRAP: Gly-Try aminopeptidase | Gly-Tyr + H2O ⇌ Glycine + L-Tyrosine + H+ | cytosol | - | M14_S347_k141_309_63 | -
PTHRP: Phospho-threonine phosphatase | H2O + L-Threonine O-3-phosphate ⇌ Phosphate + L-Threonine | cytosol | - | M14_S347_k141_287_27 | -
AMPEP11: Aminopeptidase | Gly pro L C7H12N2O3 + H2O → Glycine + H+ + L-Proline | cytosol | - | M14_S347_k141_309_63 | -
PRO1y: Proline oxidase (L-proline, NADP) | NADP+ + L-Proline → 1-Pyrroline-5-carboxylate + 2 H+ + NADPH | cytosol | 1.5.1.2 | - | -
AMPEP15: Aminopeptidase | H2O + Proline-histidine-glutamine tripeptide → L-Glutamate + L-Histidine + L-Proline | cytosol | - | M14_S347_k141_309_63 | -
AMPEP16: Aminopeptidase | H2O + Lysine-glutamine-glycine tripeptide → L-Glutamate + Glycine + L-Lysine | cytosol | - | M14_S347_k141_309_63 | -
AMPEP17: Aminopeptidase | Glycine-glycine-glutamine tripeptide + H2O → L-Glutamine + 2 Glycine | cytosol | - | M14_S347_k141_309_63 | -
AMPEP18: Aminopeptidase | H2O + Serine-glutamine-glycine tripeptide → L-Glutamate + Glycine + L-Serine | cytosol | - | M14_S347_k141_309_63 | -
BPNT_1: 3',5'-bisphosphate nucleotidase | H2O + Adenosine 3',5'-bisphosphate → AMP + Phosphate | cytosol | - | - | -